# Nicotinate and nicotinamide metabolism - Sphingomonas sp. NIC1
KEGG pathway snj00760
Organism: Sphingomonas sp. NIC1 (Prokaryotes > Bacteria > Alphaproteobacteria > Sphingomonas)
Derived from the reference map by orthology, which does not show that the pathway is active here.
Class: Metabolism > Metabolism of cofactors and vitamins

[NAD biosynthesis, aspartate => quinolinate => NAD (module M00115, complete in this genome)]
(1) L-Aspartate => Iminoaspartate. L-Aspartate + Oxygen <=> Iminoaspartate + Hydrogen peroxide (R00481, EC 1.4.3.16). Catalysed by L-aspartate oxidase: A7E77_06455.
(2) Iminoaspartate => Quinolinate. Quinolinate + 2 H2O + Orthophosphate <=> Iminoaspartate + Glycerone phosphate (R04292, EC 2.5.1.72). Catalysed by quinolinate synthase: A7E77_12975.
(3) Quinolinate => Nicotinate D-ribonucleotide. Nicotinate D-ribonucleotide + Diphosphate + CO2 <=> Quinolinate + 5-Phospho-alpha-D-ribose 1-diphosphate (R03348, EC 2.4.2.19). Catalysed by nicotinate-nucleotide pyrophosphorylase (carboxylating): A7E77_12980.
(4) Nicotinate D-ribonucleotide <=> Deamino-NAD+. ATP + Nicotinate D-ribonucleotide <=> Diphosphate + Deamino-NAD+ (R03005, EC 2.7.7.18). Catalysed by nicotinate-nucleotide adenylyltransferase: A7E77_06350.
(5) Deamino-NAD+ => NAD+. ATP + Deamino-NAD+ + L-Glutamine + H2O <=> AMP + Diphosphate + NAD+ + L-Glutamate (R00257, EC 6.3.5.1). Catalysed by NAD+ synthase (glutamine-hydrolysing): A7E77_02170.

[Nicotinate degradation, nicotinate => fumarate (module M00622, partly present)]
(1) Nicotinate => 6-Hydroxynicotinate. Reaction R09473. No gene is listed for this step.
(2) 6-Hydroxynicotinate => 2,5-Dihydroxypyridine. Reaction R08764. No gene is listed for this step.
(3) 2,5-Dihydroxypyridine => N-Formylmaleamic acid. 2,5-Dihydroxypyridine + Oxygen <=> N-Formylmaleamic acid (R09125, EC 1.13.11.9). Catalysed by 2,5-dihydroxypyridine 5,6-dioxygenase: A7E77_04545.
(4) N-Formylmaleamic acid => Maleamate. N-Formylmaleamic acid + H2O <=> Maleamate + Formate (R09126, EC 3.5.1.106). Catalysed by N-formylmaleamate deformylase: A7E77_04540.
(5) Maleamate => Maleic acid. Maleic acid + Ammonia <=> Maleamate + H2O (R03540, EC 3.5.1.107). Catalysed by maleamate amidohydrolase: A7E77_04550.
(6) Maleic acid <=> Fumarate (R01087, EC 5.2.1.1). Catalysed by maleate isomerase: A7E77_04535.

[Further reactions]
- Succinate semialdehyde => Succinate. Succinate semialdehyde + NAD+ + H2O <=> Succinate + NADH + H+ (R00713, EC 1.2.1.16). Catalysed by succinate-semialdehyde dehydrogenase / glutarate-semialdehyde dehydrogenase: A7E77_09005.
- Succinate semialdehyde => Succinate. Succinate semialdehyde + NADP+ + H2O <=> Succinate + NADPH + H+ (R00714, EC 1.2.1.16, 1.2.1.79). Catalysed by succinate-semialdehyde dehydrogenase / glutarate-semialdehyde dehydrogenase: A7E77_09005.
- Nicotinate D-ribonucleotide <=> Nicotinate. Nicotinate D-ribonucleotide + Diphosphate + ADP + Orthophosphate <=> Nicotinate + 5-Phospho-alpha-D-ribose 1-diphosphate + ATP + H2O + H+ (R01724, EC 6.3.4.21). Catalysed by nicotinate phosphoribosyltransferase: A7E77_12705.
- Deamino-NAD+ => Nicotinate D-ribonucleotide. Deamino-NAD+ + H2O <=> AMP + Nicotinate D-ribonucleotide (R03004, EC 3.6.1.22, 3.6.1.9). Catalysed by NAD+ diphosphatase: A7E77_06245; nucleoside triphosphate diphosphatase: A7E77_15065.
- NAD+ => Nicotinamide D-ribonucleotide. NAD+ + H2O <=> AMP + Nicotinamide D-ribonucleotide (R00103, EC 3.6.1.22, 3.6.1.9). Catalysed by NAD+ diphosphatase: A7E77_06245; nucleoside triphosphate diphosphatase: A7E77_15065.
- Nicotinamide D-ribonucleotide <=> NAD+. ATP + Nicotinamide D-ribonucleotide <=> Diphosphate + NAD+ (R00137, EC 2.7.7.18). Catalysed by nicotinate-nucleotide adenylyltransferase: A7E77_06350.
- NAD+ => NADP+. ATP + NAD+ <=> ADP + NADP+ (R00104, EC 2.7.1.23). Catalysed by NAD+ kinase: A7E77_14355.
- NAD+ => Nicotinamide. NAD+ + Histone N6-acetyl-L-lysine + H2O <=> Nicotinamide + Histone-L-lysine + O-Acetyl-ADP-ribose + H+ (R10633, EC 2.3.1.286). Catalysed by NAD-dependent protein deacetylase/lipoamidase: A7E77_10505.
- NAD+ => Nicotinamide. NAD+ + Protein N6-acetyl-L-lysine + H2O <=> Nicotinamide + Protein lysine + O-Acetyl-ADP-ribose + H+ (R10634, EC 2.3.1.286). Catalysed by NAD-dependent protein deacetylase/lipoamidase: A7E77_10505.
- NAD+ <=> NADP+. NADPH + NAD+ + H+ <=> NADP+ + NADH + H+ (R13176, EC 7.1.1.1). Catalysed by proton-translocating NAD(P)+ transhydrogenase subunit alpha: A7E77_05725, A7E77_05730; proton-translocating NAD(P)+ transhydrogenase subunit beta: A7E77_05720.
- Nicotinamide D-ribonucleotide => Nicotinate D-ribonucleotide. Nicotinamide D-ribonucleotide + H2O <=> Nicotinate D-ribonucleotide + Ammonia (R02322, EC 3.5.1.42). Catalysed by nicotinamide-nucleotide amidase: A7E77_15115.

[Modules complete in this genome]
- NAD biosynthesis, aspartate => quinolinate => NAD (M00115)
